output (mishakula-group/BioEMMA_article): L-proline degradation I
Organism: an organism or community that the file does not name
8 reactions and 6 genes.

reaction | equation | compartment | EC | gene rule | PMID
rxn00183_c0: L-Glutamate 5-semialdehyde:NAD+ oxidoreductase | H2O + NAD + L-Glutamate5-semialdehyde → 2 H+ + NADH + L-Glutamate | cytosol | 1.2.1.88 | BJKHBEAE_02964 or BJKHBEAE_03393 or BJKHBEAE_03611 or BJKHBEAE_03969 or BJKHBEAE_04169 | -
rxn02374_c0: L-glutamate 5-semialdehyde dehydratase (spontaneous) | L-Glutamate5-semialdehyde → H2O + H+ + 1-Pyrroline-5-carboxylate | cytosol | - | - | -
rxn00503_c0: (S)-1-pyrroline-5-carboxylate:NAD+ oxidoreductase | 2 H2O + NAD + 1-Pyrroline-5-carboxylate → H+ + NADH + L-Glutamate | cytosol | 1.2.1.88 | BJKHBEAE_02964 or BJKHBEAE_03393 or BJKHBEAE_03611 or BJKHBEAE_03969 or BJKHBEAE_04169 | -
rxn00504_c0: (S)-1-pyrroline-5-carboxylate:NADP+ oxidoreductase | 2 H2O + NADP + 1-Pyrroline-5-carboxylate → H+ + NADPH + L-Glutamate | cytosol | 1.2.1.88 | BJKHBEAE_02964 or BJKHBEAE_03393 or BJKHBEAE_03611 or BJKHBEAE_03969 or BJKHBEAE_04169 | -
rxn03071_c0: L-1-Pyrroline-3-hydroxy-5-carboxylate:NAD+ oxidoreductase | 2 H2O + NAD + 3-Hydroxy-L-1-pyrroline-5-carboxylate ⇌ H+ + NADH + 4-Hydroxy-L-glutamate | cytosol | 1.2.1.88 | BJKHBEAE_02964 or BJKHBEAE_03393 or BJKHBEAE_03611 or BJKHBEAE_03969 or BJKHBEAE_04169 | -
rxn03072_c0: L-1-Pyrroline-3-hydroxy-5-carboxylate:NADP+ oxidoreductase | 2 H2O + NADP + 3-Hydroxy-L-1-pyrroline-5-carboxylate ⇌ H+ + NADPH + 4-Hydroxy-L-glutamate | cytosol | 1.2.1.88 | BJKHBEAE_02964 or BJKHBEAE_03393 or BJKHBEAE_03611 or BJKHBEAE_03969 or BJKHBEAE_04169 | -
rxn03424_c0: L-erythro-4-Hydroxyglutamate:NAD+ oxidoreductase | 2 H+ + NADH + 4-Hydroxy-L-glutamate ⇌ H2O + NAD + L-4-Hydroxyglutamatesemialdehyde | cytosol | 1.2.1.88 | BJKHBEAE_02964 or BJKHBEAE_03393 or BJKHBEAE_03611 or BJKHBEAE_03969 or BJKHBEAE_04169 | -
rxn13741_c0: proline oxidase | L-Proline + Ubiquinone-8 → H+ + 1-Pyrroline-5-carboxylate + Ubiquinol-8 | cytosol | 1.5.5.2 | BJKHBEAE_02453 or BJKHBEAE_03611 | -